One subsystem of AGORA 1.03 Propionibacterium jensenii DSM 20535, a genome-scale metabolic model of Propionibacterium jensenii DSM 20535: 3 reactions and 4 genes.

reaction | equation | compartment | EC | gene rule | PMID
Dimethylallyltranstransferase | Dimethylallyl diphosphate + Isopentenyl diphosphate → Geranyl diphosphate + Diphosphate | cytosol | 2.5.1.1 | (g.207245.CDS.2072 or g.207245.CDS.1703) and g.207245.CDS.2072 and (g.207245.CDS.2072 or g.207245.CDS.480) and g.207245.CDS.2072 | -
Geranyltranstransferase | Geranyl diphosphate + Isopentenyl diphosphate → Farnesyl diphosphate + Diphosphate | cytosol | 2.5.1.10 | (g.207245.CDS.2072 and (g.207245.CDS.480 or g.207245.CDS.2072) and (g.207245.CDS.2072 or g.207245.CDS.1703) and g.207245.CDS.2072) or g.207245.CDS.2072 | -
Farnesyltranstransferase | Farnesyl diphosphate + Isopentenyl diphosphate → 2-trans,6-trans,10-trans-geranylgeranyl diphosphate(3-) + Diphosphate | cytosol | 2.5.1.29 | g.207245.CDS.2072 or (g.207245.CDS.2072 or g.207245.CDS.1703) or g.207245.CDS.2715 | -

Genes: g.207245.CDS.2072, g.207245.CDS.1703, g.207245.CDS.480, g.207245.CDS.2715

Subsystem: Cholesterol metabolism